Treg_SpecificModel_matlab (HelikarLab/COMO): R group synthesis
Organism: Homo sapiens
10 reactions.

- R Total Coenzyme A + H2O → R Total + CoA + H+ in the cytoplasm. R group coenzyme a ligase, no gene assigned. HR fatty acid metabolism - R groups = acyl groups, Rtotal, Rtotal2, Rtotal3 correspond to three possible acyl groups added to glycerol Carbon stoichiometry normalized wrt C16 R1 - C16 groups R2 - essential FA + associated derivatives R3 - non-essential, dietary FA (C18) R4 - monounsaturated FA R5 -other (C26, C24) NJ
- R Total 2 Coenzyme A + H2O → R Total 2 Position + CoA + H+ in the cytoplasm. R group coenzyme a ligase, no gene assigned. HR fatty acid metabolism - R groups = acyl groups, Rtotal, Rtotal2, Rtotal3 correspond to three possible acyl groups added to glycerol Carbon stoichiometry normalized wrt C16 R1 - C16 groups R2 - essential FA + associated derivatives R3 - non-essential, dietary FA (C18) R4 - monounsaturated FA R5 -other (C26, C24) NJ
- 3 FADH2 [mitochondrion] + 2 H+ [mitochondrion] + 2 NADPH [mitochondrion] + Eicosa-5,8,11,14,17-All-Cis-Pentaenoyl Coenzyme A [cytoplasm] → 1.25 R Group 2 Coenzyme A [cytoplasm] + 3 FAD [mitochondrion] + 2 NADP+ [mitochondrion]. R group artificial flux, no gene assigned.
- R group 1 Coenzyme A + R Group 2 Coenzyme A → 2 R Total 3 Coenzyme A in the cytoplasm. R total flux 3 position, no gene assigned.
- R Total 3 Coenzyme A + H2O → R Total 3 Position + CoA + H+ in the cytoplasm. R group coenzyme a ligase, no gene assigned. HR fatty acid metabolism - R groups = acyl groups, Rtotal, Rtotal2, Rtotal3 correspond to three possible acyl groups added to glycerol Carbon stoichiometry normalized wrt C16 R1 - C16 groups R2 - essential FA + associated derivatives R3 - non-essential, dietary FA (C18) R4 - monounsaturated FA R5 -other (C26, C24) NJ
- R Total 3 Coenzyme A → Palmitoyl Coenzyme A (N-C16:0 Coenzyme A) in the cytoplasm. R group to palmitate conversion, no gene assigned. cytosolic conversion of pooled FA into palmitate (so subsequent transport into mit w/ FA oxidation can occur). Since Carbon stoichiometry normalized wrt C16 ratio between Rgroupcoa and pmtcoa is 1:1 HR fatty acid metabolism - R groups = acyl groups, Rtotal, Rtotal2, Rtotal3 correspond to three possible acyl groups added to glycerol R1 - C16 groups R2 - essential FA + associated derivatives R3 - non-essential, dietary FA (C18) R4 - monounsaturated FA R5 -other (C26, C24) NJ
- R Total Coenzyme A ⇌ 4 H+ + Palmitoyl Coenzyme A (N-C16:0 Coenzyme A) in the cytoplasm. R group to palmitate conversion, no gene assigned. CONFIDENCE_LEVEL: 0; cytosolic conversion of pooled FA into palmitate (so subsequent transport into mit w/ FA oxidation can occur). Since Carbon stoichiometry normalized wrt C16 ratio between Rgroupcoa and pmtcoa is 1:1 HR fatty acid metabolism - R groups = acyl groups, Rtotal, Rtotal2, Rtotal3 correspond to three possible acyl groups added to glycerol R1 - C16 groups R2 - essential FA + associated derivatives R3 - non-essential, dietary FA (C18) R4 - monounsaturated FA R5 -other (C26, C24) NJ
- R Total 2 Coenzyme A ⇌ 4 H+ + Palmitoyl Coenzyme A (N-C16:0 Coenzyme A) in the cytoplasm. R group to palmitate conversion, no gene assigned. CONFIDENCE_LEVEL: 0; cytosolic conversion of pooled FA into palmitate (so subsequent transport into mit w/ FA oxidation can occur). Since Carbon stoichiometry normalized wrt C16 ratio between Rgroupcoa and pmtcoa is 1:1 HR fatty acid metabolism - R groups = acyl groups, Rtotal, Rtotal2, Rtotal3 correspond to three possible acyl groups added to glycerol R1 - C16 groups R2 - essential FA + associated derivatives R3 - non-essential, dietary FA (C18) R4 - monounsaturated FA R5 -other (C26, C24) NJ
- R Total 3 Coenzyme A → Palmitoyl Coenzyme A (N-C16:0 Coenzyme A) in the mitochondrion. R group to palmitate conversion, no gene assigned. cytosolic conversion of pooled FA into palmitate (so subsequent transport into mit w/ FA oxidation can occur). Since Carbon stoichiometry normalized wrt C16 ratio between Rgroupcoa and pmtcoa is 1:1 HR fatty acid metabolism - R groups = acyl groups, Rtotal, Rtotal2, Rtotal3 correspond to three possible acyl groups added to glycerol R1 - C16 groups R2 - essential FA + associated derivatives R3 - non-essential, dietary FA (C18) R4 - monounsaturated FA R5 -other (C26, C24) NJ
- Myristoyl Coenzyme A → 0.875 R group 1 Coenzyme A in the cytoplasm. R group artificial flux, no gene assigned.